One subsystem of Streptococcus_thermophilus_CNRZ1066_SEED_model (yw595/SEED), a genome-scale metabolic model of Streptococcus thermophilus CNRZ1066: 6 reactions and 3 genes.

1. Citrate oxaloacetate-lyase ((pro-3S)-CH2COO- -> acetyl-CoA), EC 2.3.3.3
   H2O + Acetyl-CoA + Oxaloacetate => CoA + H+ + Citrate  (cytosol)
   Genes: peg.1655

2. citrate hydro-lyase, EC 4.2.1.3
   Citrate <=> Isocitrate  (cytosol)
   Genes: peg.1656

3. Isocitrate:NADP+ oxidoreductase (decarboxylating), EC 1.1.1.42
   NADP + Isocitrate <=> NADPH + H+ + Oxalosuccinate  (cytosol)
   Genes: peg.1654

4. Oxalosuccinate:NADP+ oxidoreductase (decarboxylating), EC 1.1.1.42
   H+ + Oxalosuccinate => CO2 + 2-Oxoglutarate  (cytosol)
   Genes: peg.1654

5. isocitrate hydro-lyase, EC 4.2.1.3
   Isocitrate <=> H2O + cis-Aconitate  (cytosol)
   Genes: peg.1656

6. citrate hydro-lyase, EC 4.2.1.3
   Citrate <=> H2O + cis-Aconitate  (cytosol)
   Genes: peg.1656

Genes: peg.1654, peg.1656, peg.1655

Subsystem: TCA Cycle